Pathway: Nitrotoluene degradation - Shewanella sp. JNE2
KEGG pathway shej00633
Organism: Shewanella sp. JNE2 (Prokaryotes > Bacteria > other Gammaproteobacteria > Shewanella)
Genes are placed on KEGG's reference pathway by orthology. The organism may not use every step.
Class: Metabolism > Xenobiotics biodegradation and metabolism

Reactions:
  Trinitrotoluene => 4-Hydroxylamino-2,6-dinitrotoluene. Trinitrotoluene + 2 NADPH + 2 H+ <=> 4-Hydroxylamino-2,6-dinitrotoluene + 2 NADP+ + H2O (R08014, EC 1.-.-.-). Catalysed by nitroreductase / dihydropteridine reductase: MZ182_16205; N-ethylmaleimide reductase: MZ182_14275.
  Trinitrotoluene => 4-Hydroxylamino-2,6-dinitrotoluene. Trinitrotoluene + 2 NADH + 2 H+ <=> 4-Hydroxylamino-2,6-dinitrotoluene + 2 NAD+ + H2O (R08017, EC 1.-.-.-). Catalysed by nitroreductase / dihydropteridine reductase: MZ182_16205; N-ethylmaleimide reductase: MZ182_14275.
  Trinitrotoluene => 2-Hydroxylamino-4,6-dinitrotoluene. Trinitrotoluene + 2 NADH + 2 H+ <=> 2-Hydroxylamino-4,6-dinitrotoluene + 2 NAD+ + H2O (R08042, EC 1.-.-.-). Catalysed by nitroreductase / dihydropteridine reductase: MZ182_16205; N-ethylmaleimide reductase: MZ182_14275.
